Nucleotide interconversion in Escherichia coli PA19
Subsystem of AGORA2 Escherichia coli PA19, a genome-scale metabolic model of Escherichia coli PA19, version 2.01. It holds 77 reactions and 47 genes.

1. 2,3-Cyclic UMP 3-nucleotidohydrolase (23PDE2), EC 3.1.4.16
   2,3-cyclic UMP(1-) + H2O -> 3-UMP(2-) + H+  (cytosol)
   Genes: BB98_RS00715

2. 2,3-Cyclic CMP 3-nucleotidohydrolase (23PDE4), EC 3.1.4.16
   2,3-Cyclic CMP + H2O -> 3-cmp + H+  (cytosol)
   Genes: BB98_RS00715

3. 2,3-Cyclic AMP 3-nucleotidohydrolase (23PDE7), EC 3.1.4.16
   2,3-Cyclic AMP + H2O -> 3-AMP(2-) + H+  (cytosol)
   Genes: BB98_RS00715

4. 2,3-Cyclic GMP 3-nucleotidohydrolase (23PDE9), EC 3.1.4.16
   2,3-Cyclic GMP + H2O -> 3-GMP + H+  (cytosol)
   Genes: BB98_RS00715

5. Adenylate Kinase (ADK1), EC 2.7.4.3
   AMP + ATP <-> 2 ADP  (cytosol)
   Genes: 1051351.3.622_17.peg

6. adenylate kinase (Inorganic triphosphate) (ADK2), EC 2.7.4.3
   AMP + triphosphate(5-) <-> ADP + Diphosphate  (cytosol)
   Genes: BB98_RS20855

7. Adentylate Kinase (GTP) (ADK3), EC 2.7.4.10, 2.7.4.4
   AMP + GTP <-> ADP + GDP  (cytosol)
   Genes: 1051351.3.622_17.peg

8. Adenylate Cyclase (ADNCYC), EC 4.6.1.1
   ATP -> 3,5-cyclic AMP(1-) + Diphosphate  (cytosol)
   Genes: (BB98_RS02805 or BB98_RS06945) or (BB98_RS02805 or BB98_RS06945)

9. ADPribose Diphosphatase (ADPRDP), EC 3.6.1.13
   ADPribose + H2O -> AMP + 2 H+ + alpha-D-Ribose 5-phosphate  (cytosol)
   Genes: BB98_RS07010

10. AMP nucleosidase (AMPN), EC 3.2.2.4
   AMP + H2O -> Adenine + alpha-D-Ribose 5-phosphate  (cytosol)
   Genes: BB98_RS12565

11. adenine deaminase (ADD), EC 3.5.4.2
   Adenine + H2O + H+ -> Hypoxanthine + Ammonium  (cytosol)
   Genes: BB98_RS03755

12. hypoxanthine dehydrogenase (HXAND), EC 1.17.1.4
   H2O + Hypoxanthine + NAD+ -> H+ + NADH + Xanthine  (cytosol)
   Genes: BB98_RS21830 or BB98_RS07840 or BB98_RS07835 or BB98_RS07830

13. Purine-Nucleoside Phosphorylase (Xanthosine) (PUNP7), EC 2.4.2.-, 2.4.2.1
   phosphate + xanthosine <-> alpha-D-Ribose 1-phosphate + Xanthine  (cytosol)
   Genes: BB98_RS23340

14. Purine-Nucleoside Phosphorylase (Adenosine) (PUNP1), EC 2.4.2.1
   Adenosine + phosphate <-> Adenine + alpha-D-Ribose 1-phosphate  (cytosol)
   Genes: BB98_RS23340

15. Ap4A hydrolase (AP4AH), EC 3.6.1.41
   P(1),P(4)-bis(5-adenosyl) tetraphosphate(4-) + H2O -> 2 ADP + 2 H+  (cytosol)
   Genes: BB98_RS23005

16. 3, 5-Bisphosphate Nucleotidase (BPNT), EC 3.1.3.7, 3.1.3.97
   H2O + adenosine 3,5-bismonophosphate(4-) -> AMP + phosphate  (cytosol)
   Genes: BB98_RS00710

17. ATPcytidine 5-Phosphotransferase (CYTDK1), EC 2.7.1.213, 2.7.1.48
   ATP + Cytidine -> ADP + CMP + H+  (cytosol)
   Genes: BB98_RS12100

18. cytidine kinase (GTP) (CYTDK2), EC 2.7.1.213, 2.7.1.48
   Cytidine + GTP -> CMP + GDP + H+  (cytosol)
   Genes: BB98_RS12100

19. Cytidylate Kinase (CMP) (CYTK1), EC 2.7.4.14, 2.7.4.25
   ATP + CMP <-> ADP + CDP  (cytosol)
   Genes: BB98_RS18690

20. adenylate kinase (CTP) (ADK5)
   AMP + CTP <-> ADP + CDP  (cytosol)
   Genes: 1051351.3.622_17.peg

21. Nucleoside-Diphosphate Kinase (ATP:CDP) (NDPK3), EC 2.7.4.6
   ATP + CDP <-> ADP + CTP  (cytosol)
   Genes: BB98_RS09480

22. dCTP deaminase (DCTPD2), EC 3.5.4.13
   CTP + H2O + H+ -> Ammonium + UTP  (cytosol)
   Genes: BB98_RS12105

23. CTP Synthase (NH3) (CTPS1), EC 6.3.4.2
   ATP + Ammonium + UTP -> ADP + CTP + 2 H+ + phosphate  (cytosol)
   Genes: BB98_RS08315

24. ribonucleoside-triphosphate reductase (CTP) (RNTR3), EC 1.17.4.2
   CTP + Reduced thioredoxin -> dCTP + H2O + Oxidized thioredoxin  (cytosol)
   Genes: BB98_RS00605

25. adenylate kinase (dCTP) (ADK8)
   AMP + dCTP <-> ADP + dCDP  (cytosol)
   Genes: 1051351.3.622_17.peg

26. Cytidylate Kinase (dCMP) (CYTK2), EC 2.7.4.13, 2.7.4.14, 2.7.4.25
   ATP + dCMP <-> ADP + dCDP  (cytosol)
   Genes: BB98_RS18690

27. Nucleoside-Diphosphate Kinase (ATP:dCDP) (NDPK7), EC 2.7.4.6
   ATP + dCDP <-> ADP + dCTP  (cytosol)
   Genes: BB98_RS09480

28. dCTP deaminase (DCTPD), EC 3.5.4.13
   dCTP + H2O + H+ -> dUTP + Ammonium  (cytosol)
   Genes: BB98_RS12105

29. adenylate kinase (dUTP) (ADK11)
   AMP + dUTP <-> ADP + dUDP  (cytosol)
   Genes: 1051351.3.622_17.peg

30. Nucleoside-Diphosphate Kinase (ATP:dUDP) (NDPK6), EC 2.7.4.6
   ATP + dUDP <-> ADP + dUTP  (cytosol)
   Genes: BB98_RS09480

31. UTPcytidine 5-phosphotransferase (CYTDK4), EC 2.7.1.48
   Cytidine + UTP -> CMP + H+ + UDP  (cytosol)
   Genes: BB98_RS12100

32. Nucleoside-Diphosphate Kinase (ATP:UDP) (NDPK2), EC 2.7.4.6
   ATP + UDP <-> ADP + UTP  (cytosol)
   Genes: 1051351.3.3147_16.peg

33. ribonucleoside-triphosphate reductase (UTP) (RNTR4), EC 1.17.4.2
   Reduced thioredoxin + UTP -> dUTP + H2O + Oxidized thioredoxin  (cytosol)
   Genes: BB98_RS00605

34. Uridine triphosphate:AMP phosphotransferase (UTPATPT), EC 2.7.4.10
   AMP + UTP <-> ADP + UDP  (cytosol)
   Genes: 1051351.3.622_17.peg

35. Ribonucleoside-Diphosphate Reductase (CDP) (RNDR3), EC 1.17.4.1
   CDP + Reduced thioredoxin -> dCDP + H2O + Oxidized thioredoxin  (cytosol)
   Genes: BB98_RS14785 or (BB98_RS08830 and BB98_RS08835 and BB98_RS08825) or BB98_RS10950

36. Deoxyguanylate Kinase (dGMP:ATP) (DGK1), EC 2.7.4.12, 2.7.4.13, 2.7.4.8
   ATP + dGMP <-> ADP + dGDP  (cytosol)
   Genes: BB98_RS01290 or BB98_RS04035

37. adenylate kinase (dGTP) (ADK9)
   AMP + dGTP <-> ADP + dGDP  (cytosol)
   Genes: 1051351.3.622_17.peg

38. Nucleoside-Diphosphate Kinase (ATP:dGDP) (NDPK5), EC 2.7.4.6
   ATP + dGDP <-> ADP + dGTP  (cytosol)
   Genes: BB98_RS09480

39. Deoxyuridine Kinase (ATP:Deoxyuridine) (DURIK1), EC 2.7.1.145, 2.7.1.21
   ATP + Deoxyuridine -> ADP + dUMP + H+  (cytosol)
   Genes: BB98_RS16230

40. Thymidylate Synthase (TMDS), EC 2.1.1.45
   dUMP + 5,10-Methylenetetrahydrofolate -> 7,8-Dihydrofolate + dTMP  (cytosol)
   Genes: 1051351.3.3461_20.peg

41. DTMP Kinase (DTMPK), EC 2.7.4.12, 2.7.4.13, 2.7.4.9
   ATP + dTMP -> ADP + dTDP  (cytosol)
   Genes: BB98_RS17100

42. adenylate kinase (dTTP) (ADK10)
   AMP + dTTP <-> ADP + dTDP  (cytosol)
   Genes: 1051351.3.622_17.peg

43. Nucleoside-Diphosphate Kinase (ATP:dTDP) (NDPK4), EC 2.7.4.6
   ATP + dTDP <-> ADP + dTTP  (cytosol)
   Genes: BB98_RS09480

44. Deoxyuridine Phosphorylase (DURIPP), EC 2.4.2.1, 2.4.2.2, 2.4.2.3, 2.4.2.4
   Deoxyuridine + phosphate <-> 2-Deoxy-D-ribose 1-phosphate + uracil  (cytosol)
   Genes: BB98_RS23340

45. guanosine-5-triphosphate,3-diphosphate diphosphatase (GTPDPDP), EC 3.6.1.40
   Guanosine 3-diphosphate 5-triphosphate + H2O -> H+ + phosphate + Guanosine 3,5-bis(diphosphate)  (cytosol)
   Genes: BB98_RS03240

46. guanosine-3,5-bis(diphosphate) 3-diphosphatase (PPGPPDP), EC 3.1.7.2
   H2O + Guanosine 3,5-bis(diphosphate) -> GDP + Diphosphate  (cytosol)
   Genes: BB98_RS08295 or BB98_RS04025

47. Inosine hydrolase (INSH), EC 3.2.2.8
   H2O + Inosine -> Hypoxanthine + D-ribose  (cytosol)
   Genes: BB98_RS23115 or BB98_RS11260

48. Nucleoside-Diphosphate Kinase (ATP:GDP) (NDPK1), EC 2.7.4.6
   ATP + GDP <-> ADP + GTP  (cytosol)
   Genes: BB98_RS09480

49. 5-Nucleotidase (dAMP) (NTD6), EC 3.1.3.5, 3.1.3.89
   dAMP(2-) + H2O -> 2-deoxyadenosine + phosphate  (cytosol)
   Genes: BB98_RS20825

50. Deoxyadenosine Deaminase (DADA), EC 3.5.4.4
   2-deoxyadenosine + H2O + H+ -> Deoxyinosine + Ammonium  (cytosol)
   Genes: BB98_RS14505

51. 5-Nucleotidase (AMP) (NTD7), EC 3.1.3.5
   AMP + H2O -> Adenosine + phosphate  (cytosol)
   Genes: BB98_RS20825

52. 5-Nucleotidase (dGMP) (NTD8), EC 3.1.3.5, 3.1.3.89
   dGMP + H2O -> Deoxyguanosine + phosphate  (cytosol)
   Genes: BB98_RS20825

53. Ribonucleoside-Diphosphate Reductase (ADP) (RNDR1), EC 1.17.4.1
   ADP + Reduced thioredoxin -> dADP + H2O + Oxidized thioredoxin  (cytosol)
   Genes: BB98_RS14785 or (BB98_RS08830 and BB98_RS08835 and BB98_RS08825) or BB98_RS10950

54. adenylate kinase (dATP) (ADK7)
   AMP + dATP <-> ADP + dADP  (cytosol)
   Genes: 1051351.3.622_17.peg

55. guanylate kinase (GMPdATP) (GK2), EC 2.7.4.8
   dATP + GMP <-> dADP + GDP  (cytosol)
   Genes: BB98_RS01290 or BB98_RS04035

56. Nucleoside-Diphosphate Kinase (ATP:dADP) (NDPK8), EC 2.7.4.6
   ATP + dADP <-> ADP + dATP  (cytosol)
   Genes: BB98_RS09480

57. ATP:AMP Phosphotransferase Ec:2.7.4.11 (r0345)
   ATP + dAMP(2-) <-> ADP + dADP  (cytosol)
   Genes: BB98_RS20855

58. Ribonucleoside-Diphosphate Reductase (GDP) (RNDR2), EC 1.17.4.1
   GDP + Reduced thioredoxin -> dGDP + H2O + Oxidized thioredoxin  (cytosol)
   Genes: BB98_RS14785 or (BB98_RS08825 and BB98_RS08835 and BB98_RS08830) or BB98_RS10950

59. Ribonucleoside-Diphosphate Reductase (UDP) (RNDR4), EC 1.17.4.1
   Reduced thioredoxin + UDP -> dUDP + H2O + Oxidized thioredoxin  (cytosol)
   Genes: BB98_RS14785 or (BB98_RS08830 and BB98_RS08835 and BB98_RS08825) or BB98_RS10950

60. ribonucleoside-triphosphate reductase (ATP) (RNTR1), EC 1.17.4.2
   ATP + Reduced thioredoxin -> dATP + H2O + Oxidized thioredoxin  (cytosol)
   Genes: BB98_RS00605

61. ribonucleoside-triphosphate reductase (GTP) (RNTR2), EC 1.17.4.2
   GTP + Reduced thioredoxin -> dGTP + H2O + Oxidized thioredoxin  (cytosol)
   Genes: BB98_RS00605

62. Sulfate Adenylyltransferase (SADT), EC 2.7.7.4
   ATP + H+ + sulfate -> 5-adenylyl sulfate(2-) + Diphosphate  (cytosol)
   Genes: 1051351.3.3377_9.peg or 1051351.3.3378_10.peg

63. Adenylyl-Sulfate Kinase (ADSK), EC 2.7.1.25
   5-adenylyl sulfate(2-) + ATP -> ADP + H+ + Phosphoadenosine phosphosulfate  (cytosol)
   Genes: 1051351.3.3376.peg

64. Thymidine Kinase (ATP:Thymidine) (TMDK1), EC 2.7.1.145, 2.7.1.21
   ATP + Thymidine -> ADP + dTMP + H+  (cytosol)
   Genes: BB98_RS16230

65. UMP Kinase (UMPK), EC 2.7.4.14, 2.7.4.22, 2.7.4.4
   ATP + UMP <-> ADP + UDP  (cytosol)

66. Adenylosuccinate Synthase (ADSS), EC 6.3.4.4
   L-aspartate + GTP + IMP -> N6-(1,2-Dicarboxyethyl)-AMP + GDP + 2 H+ + phosphate  (cytosol)
   Genes: 1051351.3.5025.peg

67. ITPcytidine 5-phosphotransferase (CYTDK3), EC 2.7.4.14
   Cytidine + ITP(3-) -> CMP + H+ + IDP(3-)  (cytosol)
   Genes: BB98_RS18690

68. Nucleoside-Diphosphate Kinase (ATP:IDP) (NDPK9), EC 2.7.4.6
   ATP + IDP(3-) <-> ADP + ITP(3-)  (cytosol)
   Genes: BB98_RS09480

69. Guanylate Kinase (GMP:ATP) (GK1), EC 2.7.4.8
   ATP + GMP <-> ADP + GDP  (cytosol)
   Genes: BB98_RS04035 or BB98_RS01290

70. GMP Reductase (GMPR), EC 1.7.1.7
   GMP + 2 H+ + NADPH -> IMP + NADP+ + Ammonium  (cytosol)
   Genes: 1051351.3.195.peg

71. IMP Dehydrogenase (IMPD), EC 1.1.1.205
   H2O + IMP + NAD+ -> H+ + NADH + Xanthosine 5-phosphate  (cytosol)
   Genes: 1051351.3.3136_19.peg

72. GMP Synthase (GMPS2), EC 6.3.5.2
   ATP + L-glutamine + H2O + Xanthosine 5-phosphate -> AMP + L-glutamate + GMP + 2 H+ + Diphosphate  (cytosol)
   Genes: 1051351.3.3137_17.peg

73. 5-Nucleotidase (GMP) (NTD9), EC 3.1.3.5
   GMP + H2O -> Guanosine + phosphate  (cytosol)
   Genes: BB98_RS20825

74. Guanosine ribohydrolase (GNNUC), EC 3.2.2.1
   Guanosine + H2O -> Guanine + D-ribose  (cytosol)
   Genes: BB98_RS23115 or BB98_RS11260

75. guanosine kinase (GSNK), EC 2.7.1.73
   ATP + Guanosine -> ADP + GMP + H+  (cytosol)
   Genes: BB98_RS20840

76. 5-Nucleotidase (XMP) (NTD10), EC 3.1.3.5
   H2O + Xanthosine 5-phosphate -> phosphate + xanthosine  (cytosol)
   Genes: BB98_RS20825

77. Xanthosine hydrolase (XTSNH), EC 3.2.2.8
   H2O + xanthosine -> D-ribose + Xanthine  (cytosol)
   Genes: BB98_RS23115 or BB98_RS11260